GCA_900637515.1 (dienerlab/2026_strain_course): L-arginine biosynthesis III (via N-acetyl-L-citrulline)
Organism: an organism or community that the file does not name
8 reactions and 7 genes.

1. hydrogen-carbonate:L-glutamine amido-ligase (ADP-forming, carbamate-phosphorylating), EC 6.3.5.5
   H2O + 2 ATP + L-Glutamine + H2CO3 → Phosphate + 2 H+ + 2 ADP + L-Glutamate + Carbamoylphosphate  (cytosol)
   Genes: LR134375_1_1325 and LR134375_1_1326

2. Acetyl-CoA:L-glutamate N-acetyltransferase, EC 2.3.1.1
   L-Glutamate + Acetyl-CoA → H+ + CoA + N-Acetyl-L-glutamate  (cytosol)
   Genes: LR134375_1_1626

3. ATP:N-acetyl-L-glutamate 5-phosphotransferase, EC 2.7.2.8
   ATP + N-Acetyl-L-glutamate ⇌ ADP + n-acetylglutamyl-phosphate  (cytosol)
   Genes: LR134375_1_489

4. N-acetyl-L-glutamate-5-semialdehyde:NADP+ 5-oxidoreductase (phosphrylating), EC 1.2.1.38
   Phosphate + NADP + 2-Acetamido-5-oxopentanoate ⇌ H+ + NADPH + n-acetylglutamyl-phosphate  (cytosol)
   Genes: LR134375_1_488

5. N2-Acetyl-L-ornithine:2-oxoglutarate aminotransferase, EC 2.6.1.11
   2-Oxoglutarate + N-Acetylornithine ⇌ L-Glutamate + 2-Acetamido-5-oxopentanoate  (cytosol)
   Genes: LR134375_1_490

6. L-Citrulline:L-aspartate ligase (AMP-forming), EC 6.3.4.5
   ATP + L-Aspartate + Citrulline → PPi + 2 H+ + AMP + L-Argininosuccinate  (cytosol)
   Genes: LR134375_1_1627

7. 2-(Nomega-L-arginino)succinate arginine-lyase (fumarate-forming), EC 4.3.2.1
   L-Argininosuccinate ⇌ Fumarate + L-Arginine  (cytosol)
   Genes: LR134375_1_1626

8. rxn07456, EC 6.3.5.5
   NH3 + 2 ATP + H2CO3 → Phosphate + 2 H+ + 2 ADP + Carbamoylphosphate  (cytosol)
   Genes: LR134375_1_1325 and LR134375_1_1326